EMBL GEMs Lachnoanaerobaculum saburreum DSM 3986: Pyrimidine metabolism
Organism: Lachnoanaerobaculum saburreum DSM 3986
4 reactions and 3 genes.
The model file names no subsystems; reactions are grouped by the subsystem or pathway that their identifiers have in BiGG, VMH, KEGG or MetaCyc, so a group may be only a fragment of its pathway.

reaction | equation | compartment | EC | gene rule | PMID
DCMPDA: DCMP deaminase | DCMP + H+ + H2O <=> DUMP + Ammonium | cytosol | 3.5.4.12 | WP_008751962.1 | -
NTP7: Nucleoside-triphosphatase (UTP) | H2O + UTP => H+ + Phosphate + UDP | cytosol | 3.6.1.5 | WP_008750852.1 | -
PYNP1: Pyrimidine-nucleoside phosphorylase (cytosine) | Cytosine + Alpha-D-Ribose 1-phosphate => Cytidine + Phosphate | cytosol | 2.4.2.2 | - | -
URIK3: Uridine kinase (ITP:Uridine) | ITP + Uridine => H+ + IDP + UMP | cytosol | 2.7.1.48 | WP_040461337.1 | -

Genes: WP_008751962.1, WP_008750852.1, WP_040461337.1